One subsystem of 40545.0 (lanl/friendlyNets), a genome-scale metabolic model of Sutterella wadsworthensis: 9 reactions and 6 genes.
The model file names no subsystems; reactions are grouped by the subsystem or pathway that their identifiers have in BiGG, VMH, KEGG or MetaCyc, so a group may be only a fragment of its pathway.

- NADP + 5-10-Methylenetetrahydrofolate ⇌ 5-10-Methenyltetrahydrofolate + NADPH in the cytosol. 5,10-methylenetetrahydrofolate:NADP+ oxidoreductase (EC 1.5.1.5), encoded by QQS89136.1.
- H2O + 5-10-Methenyltetrahydrofolate ⇌ H+ + 10-Formyltetrahydrofolate in the cytosol. 5,10-Methenyltetrahydrofolate 5-hydrolase(decyclizing) (EC 3.5.4.9), encoded by QQS89136.1.
- N-Formyl-GAR + 2 H+ + Tetrahydrofolate ⇌ GAR + H2O + 5-10-Methenyltetrahydrofolate in the cytosol. rxn03005 (EC 2.1.2.2), encoded by QQS91008.1.
- H2O + 5-10-Methenyltetrahydrofolate ⇌ H+ + 5-Formyltetrahydrofolate in the cytosol. S-Aminomethyldihydrolipoylprotein:(6S)-tetrahydrofolate aminomethyltransferase (ammonia-forming) (EC 2.1.2.10), encoded by QQS89375.1.
- 5-Formyltetrahydrofolate + ATP → ADP + Phosphate + 5-10-Methenyltetrahydrofolate in the cytosol. 5-Formyltetrahydrofolate cyclo-ligase (ADP-forming) (EC 6.3.3.2), encoded by QQS91033.1.
- ATP + Formate + Tetrahydrofolate → ADP + Phosphate + 10-Formyltetrahydrofolate in the cytosol. Formate:tetrahydrofolate ligase (ADP-forming) (EC 6.3.4.3), encoded by QQS88880.1.
- NADP + Tetrahydrofolate ⇌ NADPH + H+ + Dihydrofolate in the cytosol. 5,6,7,8-Tetrahydrofolate:NADP+ oxidoreductase (EC 1.5.1.3), encoded by QQS90209.1.
- Dihydrofolate + NADP ⇌ Folate + NADPH + H+ in the cytosol. Dihydrofolate:NADP+ oxidoreductase (EC 1.5.1.3), encoded by QQS90209.1.
- NADH + H+ + 5-10-Methylenetetrahydrofolate → NAD + 5-Methyltetrahydrofolate in the cytosol. 5-methyltetrahydrofolate:NAD+ oxidoreductase (EC 1.5.1.20), no gene assigned.

Subsystem: One carbon pool by folate